Drug metabolism - cytochrome P450 in Limosilactobacillus reuteri
Subsystem of Lactobacillus reuteri strain LR0 (Tjmoutinho/Lactobacillus), a genome-scale metabolic model of Limosilactobacillus reuteri. It holds 3 reactions and 4 genes.
The model file names no subsystems; reactions are grouped by the subsystem or pathway that their identifiers have in BiGG, VMH, KEGG or MetaCyc, so a group may be only a fragment of its pathway.

1. 4-hydroxy-5-phenyltetrahydro-1,3-oxazin-2-one:NAD+ oxidoreductase (rxn11838_c), EC 1.1.1.1
   NAD + 4-Hydroxy-5-phenyltetrahydro-1,3-oxazin-2-one ⇌ NADH + H+ + 5-Phenyl-1,3-oxazinane-2,4-dione  (cytosol)
   Genes: 1598_._311_._peg_._1699 or 1598_._311_._peg_._451 or 1598_._311_._peg_._837 or 1598_._311_._peg_._917

2. alcophosphamide:NAD+ oxidoreductase (rxn11809_c), EC 1.1.1.1
   NADH + H+ + Aldophosphamide ⇌ NAD + Alcophosphamide  (cytosol)
   Genes: 1598_._311_._peg_._1699 or 1598_._311_._peg_._451 or 1598_._311_._peg_._837 or 1598_._311_._peg_._917

3. 2-phenyl-1,3-propanediol monocarbamate:NAD+ oxidoreductase (rxn11834_c), EC 1.1.1.1
   NAD + 2-Phenyl-1,3-propanediol monocarbamate ⇌ NADH + H+ + 3-Carbamoyl-2-phenylpropionaldehyde  (cytosol)
   Genes: 1598_._311_._peg_._1699 or 1598_._311_._peg_._451 or 1598_._311_._peg_._837 or 1598_._311_._peg_._917

Genes: 1598_._311_._peg_._1699, 1598_._311_._peg_._451, 1598_._311_._peg_._837, 1598_._311_._peg_._917